571438.0 (lanl/friendlyNets): Nitrogen metabolism
Organism: Desulfovibrio legallii
5 reactions and 10 genes.
The model file names no subsystems; reactions are grouped by the subsystem or pathway that their identifiers have in BiGG, VMH, KEGG or MetaCyc, so a group may be only a fragment of its pathway.

reaction | equation | compartment | EC | gene rule | PMID
carbonate hydro-lyase (carbon-dioxide-forming) | H+ + H2CO3 ⇌ H2O + CO2 | cytosol | 4.2.1.1 | SDG04425.1 | -
ammonia:NAD+ oxidoreductase | H2O + NAD + NH3 ⇌ Hydroxylamine + NADH + 2 H+ | cytosol | 1.7.1.10, 1.7.99.1 | SDF91777.1 | -
ammonia:ferricytochrome-c oxidoreductase | 6 Cytochrome c3+ + 2 H2O + NH3 ⇌ Nitrite + 6 Cytochrome c2+ + 8 H+ | cytosol | 1.7.2.2 | SDF83542.1 | -
reduced ferredoxin:dinitrogen oxidoreductase (ATP-hydrolysing) | N2 + 16 H2O + 16 ATP + 8 Reducedferredoxin → 16 ADP + 16 Phosphate + 2 NH3 + 6 H+ + 8 Oxidizedferredoxin + H2 | cytosol | 1.18.6.1 | SDF85863.1 or SDF08095.1 or SDF08133.1 or SDF08057.1 or SDF85886.1 or SDF85774.1 or SDF08240.1 | -
carbamate hydro-lyase | Carbamate + 2 H+ → CO2 + NH3 | cytosol | 3.5.1.110, 4.2.1.104 | - | -

Genes: SDG04425.1, SDF91777.1, SDF83542.1, SDF85863.1, SDF08095.1, SDF08133.1, SDF08057.1, SDF85886.1, SDF85774.1, SDF08240.1